Reactions with no subsystem in Clostridium sp. SN20 (part 2 of 2)
Subsystem of 1776383.0 (lanl/friendlyNets), a genome-scale metabolic model of Clostridium sp. SN20. It holds 266 reactions and 194 genes.

128. anteisoheptadecanoyl-Diacylglycerol kinase (rxn10254_c0), EC 2.7.1.107
   1,2-Dianteisoheptadecanoyl-sn-glycerol + ATP ⇌ 1,2-dianteisoheptadecanoyl-sn-glycerol 3-phosphate + ADP  (cytosol)
   Genes: WP_268062130.1

129. anteisoheptadecanoyl-phosphatidate cytidylyltransferase (rxn10221_c0), EC 2.7.7.41
   CTP + 1,2-dianteisoheptadecanoyl-sn-glycerol 3-phosphate → PPi + H+ + CDP-1,2-dianteisoheptadecanoylglycerol  (cytosol)
   Genes: WP_268060678.1

130. O3-acetyl-L-serine:thiosulfate 2-amino-2-carboxyethyltransferase (reducing, L-cysteine-forming) (rxn05733_c0), EC 2.5.1.47, 2.5.1.49
   H2S2O3 + O-Acetyl-L-serine + trdrd → Acetate + Sulfite + H+ + L-Cysteine + trdox  (cytosol)
   Genes: WP_268061160.1

131. 13-methyl-3-oxo-tetra-decanoyl-ACP:NADP+ oxidoreductase (rxn05401_c0), EC 1.1.1.0
   13-methyl-3-oxo-tetra-decanoyl-ACP + NADPH + H+ ⇌ 13-methyl-3-hydroxy-tetra-decanoyl-ACP + NADP  (cytosol)
   Genes: WP_268060968.1

132. 13-methyl-3-hydroxy-tetra-decanoyl-ACP hydro-lyase (rxn05402_c0), EC 4.2.1.0
   13-methyl-3-hydroxy-tetra-decanoyl-ACP ⇌ 13-methyl-trans-tetra-dec-2-enoyl-ACP + H2O  (cytosol)
   Genes: WP_268060557.1

133. 8-methyl-3-oxo-nonanoyl-ACP:NADP+ oxidoreductase (rxn05418_c0), EC 1.1.1.0
   8-methyl-3-oxo-nonanoyl-ACP + NADPH + H+ ⇌ 8-methyl-3-hydroxy-nonanoyl-ACP + NADP  (cytosol)
   Genes: WP_268060968.1

134. NAD kinase (dTTP) (rxn10060_c0), EC 2.7.1.23
   TTP + NAD → dTDP + NADP + H+  (cytosol)
   Genes: WP_268062407.1

135. palmitoyl-lipoteichoic acid synthesis (n=24), linked, N-acetylglucosamine substituted (rxn10307_c0), EC 2.7.8.-
   24 UDP-N-acetylglucosamine + Palmitoyllipoteichoic acid (n=24), linked, unsubstituted ⇌ Palmitoyllipoteichoic acid (n=24), linked, N-acetyl-D-glucosamine + 24 UDP  (cytosol)
   Genes: WP_268061193.1

136. methionyl aminopeptidase (rxn12638_c0)
   gly-pro-L + H2O → Glycine + L-Proline  (cytosol)
   Genes: WP_268061525.1 or WP_268059751.1

137. (S)-2-methylbutanoyl-CoA:oxygen 2,3-oxidoreductase (rxn02268_c0), EC 1.3.99.2
   2 2-Methylbutyryl-CoA + O2 → 2 Tiglyl-CoA + 2 H2O  (cytosol)
   Genes: WP_268062583.1

138. FACOAL150(anteiso) (rxn05248_c0), EC 6.2.1.3
   fa4 + ATP + CoA → fa4coa + PPi + AMP  (cytosol)
   Genes: WP_268059992.1 or WP_268063038.1

139. lactate oxidation (rxn08792_c0), EC 1.1.2.3
   L-Lactate + Ubiquinone-8 → Ubiquinol-8 + Pyruvate  (cytosol)
   Genes: WP_268061511.1

140. isopentadecanoyl-Diacylglycerol kinase (rxn10256_c0), EC 2.7.1.107
   1,2-Diisopentadecanoyl-sn-glycerol + ATP ⇌ 1,2-diisopentadecanoyl-sn-glycerol 3-phosphate + ADP  (cytosol)
   Genes: WP_268062130.1

141. isopentadecanoyl-phosphatidate cytidylyltransferase (rxn10223_c0), EC 2.7.7.41
   CTP + 1,2-diisopentadecanoyl-sn-glycerol 3-phosphate → PPi + H+ + CDP-1,2-diisopentadecanoylglycerol  (cytosol)
   Genes: WP_268060678.1

142. anteisopentadecanoyl-lipoteichoic acid synthesis (n=24), linked, N-acetylglucosamine substituted (rxn10314_c0), EC 2.7.8.-
   Anteisopentadecanoyllipoteichoic acid (n=24), linked, unsubstituted + 24 UDP-N-acetylglucosamine ⇌ Anteisopentadecanoyllipoteichoic acid (n=24), linked, N-acetyl-D-glucosamine + 24 UDP  (cytosol)
   Genes: WP_268061193.1

143. diacylglycerol kinase (n-C18:1) (rxn08300_c0), EC 2.7.1.107
   1,2-Diacyl-sn-glycerol dioctadec-11-enoyl + ATP ⇌ 1,2-dioctadec-11-enoyl-sn-glycerol 3-phosphate + ADP  (cytosol)
   Genes: WP_268062130.1

144. CDP-diacylglycerol synthetase (n-C18:1) (rxn08312_c0), EC 2.7.7.41
   CTP + 1,2-dioctadec-11-enoyl-sn-glycerol 3-phosphate → PPi + H+ + CDP-1,2-dioctadec-11-enoylglycerol  (cytosol)
   Genes: WP_268060678.1

145. diacylglycerol kinase (n-C16:0) (rxn08297_c0), EC 2.7.1.107
   1,2-Diacyl-sn-glycerol dihexadecanoyl + ATP → 1,2-dihexadecanoyl-sn-glycerol 3-phosphate + ADP  (cytosol)
   Genes: WP_268062130.1

146. CDP-diacylglycerol synthetase (n-C16:0) (rxn08309_c0), EC 2.7.7.41
   CTP + 1,2-dihexadecanoyl-sn-glycerol 3-phosphate → PPi + H+ + CDP-1,2-dihexadecanoylglycerol  (cytosol)
   Genes: WP_268060678.1

147. 4-methyl-3-oxo-pentanoyl-ACP:NADP+ oxidoreductase (rxn05410_c0), EC 1.1.1.0
   4-methyl-3-oxo-pentanoyl-ACP + NADPH + H+ ⇌ 4-methyl-3-hydroxy-pentanoyl-ACP + NADP  (cytosol)
   Genes: WP_268060968.1

148. 10-methyl-3-oxo-undecanoyl-ACP:NADP+ oxidoreductase (rxn05422_c0), EC 1.1.1.0
   10-methyl-3-oxo-undecanoyl-ACP + NADPH + H+ ⇌ 10-methyl-3-hydroxy-undecanoyl-ACP + NADP  (cytosol)
   Genes: WP_268060968.1

149. 5-methyl-3-oxo-hexanoyl-ACP:NADP+ oxidoreductase (rxn05385_c0), EC 1.1.1.0
   5-methyl-3-oxo-hexanoyl-ACP + NADPH + H+ ⇌ 5-methyl-3-hydroxy-hexanoyl-ACP + NADP  (cytosol)
   Genes: WP_268060968.1

150. guanylate kinase (GMP:dATP) (rxn09562_c0)
   H+ + dATP + GMP ⇌ GDP + dADP  (cytosol)
   Genes: WP_268061892.1

151. RNA transcription (rxn13784_c0)
   → RNA transcription  (cytosol)
   Genes: (WP_268059717.1 or WP_268059718.1) and WP_268060616.1 and WP_268061922.1 and WP_268062122.1 and WP_268059756.1 and (WP_268059717.1 or WP_268059718.1) and WP_268060671.1

152. murein D,D-carboxypeptidase (murein5p4p) (periplasm) (rxn08893_c0), EC 3.4.16.4
   two linked disacharide pentapeptide and tetrapeptide murein units (uncrosslinked, middle of chain) + H2O ⇌ D-Alanine + two linked disacharide tetrapeptide murein units (uncrosslinked, middle of chain)  (cytosol)
   Genes: WP_268062415.1 or WP_268062158.1 or WP_268062859.1 or WP_268062688.1 or WP_268062426.1

153. UDP-N-acetylmuramoyl-L-alanyl-D-gamma-glutamyl-meso-2,6-diaminopimelate-D-alanine L,D-carboxypeptidase (rxn09359_c0)
   UDP-N-acetylmuramoyl-L-alanyl-D-gamma-glutamyl-meso-2,6-diaminopimelate-D-alanine + H2O ⇌ UDP-N-acetylmuramoyl-L-alanyl-D-gamma-glutamyl-meso-2-6-diaminopimelate + D-Alanine  (cytosol)
   Genes: WP_268063071.1

154. murein D,D-carboxypeptidase (murein5px4p) (periplasm) (rxn08890_c0), EC 3.4.16.4
   two disacharide linked murein units, pentapeptide crosslinked tetrapeptide (A2pm->D-ala) (middle of chain) + H2O ⇌ D-Alanine + two disacharide linked murein units, tetrapeptide corsslinked tetrapeptide (A2pm->D-ala) (middle of chain)  (cytosol)
   Genes: WP_268062415.1 or WP_268062158.1 or WP_268062859.1 or WP_268062688.1 or WP_268062426.1

155. D-alanine-poly(phosphoribitol) ligase (rxn10191_c0), EC 6.1.1.13
   45 ATP + 45 D-Alanine + Prenol-45n teichoic acid → Prenol-45n teichoic acid-alanine substituted + 45 PPi + 45 AMP + 90 H+  (cytosol)

156. stearoyl-lipoteichoic acid synthesis (n=24), unlinked, D-alanine substituted (rxn10318_c0)
   24 ATP + 24 D-Alanine + Stearoyllipoteichoic acid (n=24), linked, unsubstituted → 24 PPi + 24 AMP + 48 H+ + Stearoyllipoteichoic acid (n=24), linked, D-alanine substituted  (cytosol)

157. murein D,D-endopeptidase (murein4px4p) (periplasm) (rxn08895_c0)
   two disacharide linked murein units, tetrapeptide corsslinked tetrapeptide (A2pm->D-ala) (middle of chain) + H2O ⇌ two linked disacharide tetrapeptide murein units (uncrosslinked, middle of chain)  (cytosol)
   Genes: WP_268062415.1 or WP_268062158.1 or WP_268062859.1 or WP_268062688.1 or WP_268062426.1

158. 3-hydroxyacyl-[acyl-carrier-protein] dehydratase (n-C18:1) (rxn07980_c0), EC 4.2.1.61
   (R)-3-hydroxy-cis-vacc-11-enoyl-[acyl-carrier protein] ⇌ trans-3-cis-11-vacceoyl-[acyl-carrier protein] + H2O  (cytosol)
   Genes: WP_268060557.1

159. 7-methyl-3-oxo-octanoyl-ACP:NADP+ oxidoreductase (rxn05389_c0), EC 1.1.1.0
   7-methyl-3-oxo-octanoyl-ACP + NADPH + H+ ⇌ NADP + 7-methyl-3-hydroxy-octanoyl-ACP  (cytosol)
   Genes: WP_268060968.1

160. 7-methyl-3-hydroxy-octanoyl-ACP hydro-lyase (rxn05390_c0), EC 4.2.1.0
   7-methyl-3-hydroxy-octanoyl-ACP ⇌ 7-methyl-trans-oct-2-enoyl-ACP + H2O  (cytosol)
   Genes: WP_268060557.1

161. aminopeptidase (rxn12643_c0), EC 3.4.13.18
   Ala-Leu + H2O → L-Leucine + L-Alanine  (cytosol)
   Genes: WP_268061525.1 or WP_268059751.1

162. myristoyl-lipoteichoic acid synthesis (n=24), linked, glucose substituted (rxn10299_c0), EC 2.4.1.52
   Myristoyllipoteichoic acid (n=24), linked, unsubstituted + 24 UDP-glucose ⇌ Myristoyllipoteichoic acid (n=24), linked, glucose substituted + 24 UDP  (cytosol)
   Genes: WP_268061034.1

163. FACOAL170(anteiso) (rxn05251_c0), EC 6.2.1.3
   fa12 + ATP + CoA → fa12coa + PPi + AMP  (cytosol)
   Genes: WP_268059992.1 or WP_268063038.1

164. Protein biosynthesis (rxn13782_c0)
   → Protein biosynthesis  (cytosol)
   Genes: WP_268062777.1 or WP_268059712.1 or (WP_268061130.1 and WP_268062786.1 and WP_268061622.1 and WP_268060601.1 and WP_268059699.1 and WP_268060020.1 and WP_268059728.1 and WP_268062169.1 and WP_268059747.1 and WP_268059745.1 and WP_268060682.1 and WP_268062136.1 and WP_268059742.1 and WP_268061128.1 and WP_268062789.1 and WP_268059753.1 and WP_268059763.1 and WP_268060990.1 and WP_268059733.1 and WP_268061919.1 and WP_268061129.1 and WP_268059729.1 and WP_268059724.1 and WP_268059762.1 and WP_268059725.1 and WP_268062824.1 and WP_268061343.1 and WP_268061737.1 and WP_268059737.1 and WP_268060617.1 and WP_268060596.1 and WP_268061333.1 and WP_268059727.1 and WP_268059740.1 and WP_268061643.1 and WP_268059748.1 and WP_268061933.1 and WP_268059726.1 and WP_268061349.1 and WP_268059708.1 and (WP_268062211.1 or WP_268061858.1) and WP_268059732.1 and WP_268061897.1 and WP_268062149.1 and WP_268059736.1 and WP_268061929.1 and WP_268059714.1 and WP_268059744.1 and WP_268059858.1 and WP_268059743.1 and WP_268060603.1 and WP_002509257.1 and WP_268059722.1 and WP_268061122.1 and WP_268060664.1 and WP_268059746.1 and WP_268059757.1 and WP_268059755.1 and WP_268062793.1 and WP_268061181.1 and WP_268061906.1 and WP_268059721.1 and WP_268061123.1 and WP_268059754.1 and WP_268059730.1 and WP_268062890.1 and WP_268059735.1 and WP_268062171.1 and WP_268059738.1) or WP_268059715.1 or WP_268061059.1 or WP_268062843.1

165. 14-methyl-3-oxo-pentadecanoyl-ACP:NADP+ oxidoreductase (rxn05430_c0), EC 1.1.1.0
   14-methyl-3-oxo-pentadecanoyl-ACP + NADPH + H+ ⇌ 14-methyl-3-hydroxy-pentadecanoyl-ACP + NADP  (cytosol)
   Genes: WP_268060968.1

166. 6-methyl-3-oxo-octanoyl-ACP:NADP+ oxidoreductase (rxn05364_c0), EC 1.1.1.0
   6-methyl-3-oxo-octanoyl-ACP + NADPH + H+ ⇌ NADP + 6-methyl-3-hydroxy-octanoyl-ACP  (cytosol)
   Genes: WP_268060968.1

167. 6-methyl-3-hydroxy-octanoyl-ACP hydro-lyase (rxn05365_c0), EC 4.2.1.0
   6-methyl-3-hydroxy-octanoyl-ACP ⇌ 6-methyl-trans-oct-2-enoyl-ACP + H2O  (cytosol)
   Genes: WP_268060557.1

168. N-Acetyl-D-glucosamine(anhydrous)N-Acetylmuramyl-tripeptide amidase (rxn08073_c0)
   N-Acetyl-D-glucosamine(anhydrous)N-Acetylmuramyl-tripeptide + H2O ⇌ L-alanine-D-glutamate-meso-2,6-diaminoheptanedioate + N-Acetyl-D-glucosamine(anhydrous)N-Acetylmuramic acid  (cytosol)
   Genes: WP_268061638.1 or WP_268061087.1 or WP_268061639.1 or WP_268059403.1 or WP_268059765.1 or WP_268060371.1 or WP_268062435.1

169. anhydrous-N-Acetylmuramyl-tripeptide amidase (rxn08123_c0)
   1,6-anhydrous-N-Acetylmuramyl-tripeptide + H2O ⇌ L-alanine-D-glutamate-meso-2,6-diaminoheptanedioate + 1,6-anhydrous-N-Acetylmuramate  (cytosol)
   Genes: WP_268061638.1 or WP_268061087.1 or WP_268061639.1 or WP_268059403.1 or WP_268059765.1 or WP_268060371.1 or WP_268062435.1

170. 1,6-anhydrous-N-Acetylmuramate kinase (rxn08136_c0)
   1,6-anhydrous-N-Acetylmuramate + H2O + ATP → MurNAc 6-phosphate + ADP  (cytosol)
   Genes: WP_268062498.1

171. anhydrous-N-Acetylmuramyl-tetrapeptide amidase (rxn08124_c0)
   1,6-anhydrous-N-Acetylmuramyl-tetrapeptide + H2O ⇌ L-alanine-D-glutamate-meso-2,6-diaminoheptanedioate-D-alanine + 1,6-anhydrous-N-Acetylmuramate  (cytosol)
   Genes: WP_268061638.1 or WP_268061087.1 or WP_268061639.1 or WP_268059403.1 or WP_268059765.1 or WP_268060371.1 or WP_268062435.1

172. N-Acetyl-D-glucosamine(anhydrous)N-Acetylmuramyl-tetrapeptide amidase (rxn08076_c0)
   N-Acetyl-D-glucosamine(anhydrous)N-Acetylmuramyl-tetrapeptide + H2O ⇌ L-alanine-D-glutamate-meso-2,6-diaminoheptanedioate-D-alanine + N-Acetyl-D-glucosamine(anhydrous)N-Acetylmuramic acid  (cytosol)
   Genes: WP_268061638.1 or WP_268061087.1 or WP_268061639.1 or WP_268059403.1 or WP_268059765.1 or WP_268060371.1 or WP_268062435.1

173. 12-methyl-3-oxo-tetra-decanoyl-ACP:NADP+ oxidoreductase (rxn05376_c0), EC 1.1.1.0
   12-methyl-3-oxo-tetra-decanoyl-ACP + NADPH + H+ ⇌ NADP + 12-methyl-3-hydroxy-tetra-decanoyl-ACP  (cytosol)
   Genes: WP_268060968.1

174. 12-methyl-3-hydroxy-tetra-decanoyl-ACP hydro-lyase (rxn05377_c0), EC 4.2.1.0
   12-methyl-3-hydroxy-tetra-decanoyl-ACP ⇌ 12-methyl-trans-tetra-dec-2-enoyl-ACP + H2O  (cytosol)
   Genes: WP_268060557.1

175. isohexadecanoyl-Diacylglycerol kinase (rxn10258_c0), EC 2.7.1.107
   1,2-Diisohexadecanoyl-sn-glycerol + ATP → ADP + 1,2-diisohexadecanoyl-sn-glycerol 3-phosphate  (cytosol)
   Genes: WP_268062130.1

176. isohexadecanoyl-phosphatidate cytidylyltransferase (rxn10225_c0), EC 2.7.7.41
   1,2-diisohexadecanoyl-sn-glycerol 3-phosphate + CTP → PPi + H+ + CDP-1,2-diisohexadecanoylglycerol  (cytosol)
   Genes: WP_268060678.1

177. Lysophospholipase L2 (2-acylglycerophosphoglycerol, n-C14:1) (rxn08847_c0), EC 3.1.1.5
   2-Acyl-sn-glycero-3-phosphoglycerol tetradec-7-enoyl + H2O → H+ + Glycerophosphoglycerol + tetradecenoate  (cytosol)
   Genes: WP_268061674.1 or WP_268061498.1 or WP_268060165.1

178. diacylglycerol kinase (n-C18:0) (rxn08299_c0), EC 2.7.1.107
   1,2-Diacyl-sn-glycerol dioctadecanoyl + ATP → ADP + 1,2-dioctadecanoyl-sn-glycerol 3-phosphate  (cytosol)
   Genes: WP_268062130.1

179. CDP-diacylglycerol synthetase (n-C18:0) (rxn08311_c0), EC 2.7.7.41
   1,2-dioctadecanoyl-sn-glycerol 3-phosphate + CTP → CDP-1,2-dioctadecanoylglycerol + PPi + H+  (cytosol)
   Genes: WP_268060678.1

180. 14-methyl-3-oxo-hexa-decanoyl-ACP:NADP+ oxidoreductase (rxn05380_c0), EC 1.1.1.0
   14-methyl-3-oxo-hexa-decanoyl-ACP + NADPH + H+ ⇌ 14-methyl-3-hydroxy-hexa-decanoyl-ACP + NADP  (cytosol)
   Genes: WP_268060968.1

181. 1-Deoxy-D-xylulose kinase (rxn08380_c0), EC 2.7.1.-
   1-Deoxy-D-xylulose + ATP → ADP + H+ + 1-deoxy-D-xylulose5-phosphate  (cytosol)
   Genes: WP_268060860.1

182. 3-Phospho-D-glyceroyl phosphate phosphohydrolase (rxn01103_c0), EC 3.6.1.7
   H2O + 1,3-Bisphospho-D-glycerate → Phosphate + H+ + 3-Phosphoglycerate  (cytosol)
   Genes: WP_268060465.1

183. 11-methyl-3-oxo-dodecanoyl-ACP:NADP+ oxidoreductase (rxn05397_c0), EC 1.1.1.0
   11-methyl-3-oxo-dodecanoyl-ACP + NADPH + H+ ⇌ 11-methyl-3-hydroxy-dodecanoyl-ACP + NADP  (cytosol)
   Genes: WP_268060968.1

184. 15-methyl-3-oxo-hexa-decanoyl-ACP:NADP+ oxidoreductase (rxn05405_c0), EC 1.1.1.0
   15-methyl-3-oxo-hexa-decanoyl-ACP + NADPH + H+ ⇌ 15-methyl-3-hydroxy-hexa-decanoyl-ACP + NADP  (cytosol)
   Genes: WP_268060968.1

185. Arbutin 6-phosphate glucohydrolase (rxn08025_c0), EC 3.2.1.86
   H2O + Arbutin-6P ⇌ D-glucose-6-phosphate + Quinol  (cytosol)
   Genes: WP_268062364.1 or WP_268062493.1 or WP_268062333.1

186. D-glucose-6-phosphate aldose-ketose-isomerase (rxn00558_c0), EC 5.3.1.9
   D-glucose-6-phosphate ⇌ D-fructose-6-phosphate  (cytosol)
   Genes: WP_268059381.1

187. D-mannose-6-phosphate aldose-ketose-isomerase (rxn00559_c0), EC 5.3.1.8
   D-mannose-6-phosphate ⇌ D-fructose-6-phosphate  (cytosol)
   Genes: WP_268061444.1 or WP_268062311.1

188. 1-octadec-7-enoyl-sn-glycerol 3-phosphate O-acyltransferase (n-C18:1) (rxn08089_c0), EC 2.3.1.51
   Octadecenoyl-ACP + H+ + 1-octadec-11-enoyl-sn-glycerol 3-phosphate → ACP + 1,2-dioctadec-11-enoyl-sn-glycerol 3-phosphate  (cytosol)
   Genes: WP_268061370.1 or WP_268063031.1

189. 6-phospho-beta-glucosidase (rxn09992_c0)
   H2O + Salicin-6P → D-glucose-6-phosphate + Saligenin  (cytosol)
   Genes: WP_268062364.1 or WP_268062493.1 or WP_268062333.1

190. isoheptadecanoyl-Diacylglycerol kinase (rxn10253_c0), EC 2.7.1.107
   1,2-Diisoheptadecanoyl-sn-glycerol + ATP ⇌ 1,2-diisoheptadecanoyl-sn-glycerol 3-phosphate + ADP  (cytosol)
   Genes: WP_268062130.1

191. isoheptadecanoyl-phosphatidate cytidylyltransferase (rxn10220_c0), EC 2.7.7.41
   CTP + 1,2-diisoheptadecanoyl-sn-glycerol 3-phosphate → PPi + H+ + CDP-1,2-diisoheptadecanoylglycerol  (cytosol)
   Genes: WP_268060678.1

192. 3-hydroxyacyl-[acyl-carrier-protein] dehydratase (n-C18:0) (rxn07979_c0), EC 4.2.1.61
   R-3-Hydroxyoctadecanoyl-acyl-carrierprotein- ⇌ trans-octadec-2-enoyl-[acyl-carrier protein] + H2O  (cytosol)
   Genes: WP_268060557.1

193. 3-Oxooctodecanoyl-ACP:malonyl-[acyl-carrier-protein] C-acyltransferase (decarboxylating) (rxn05460_c0), EC 2.3.1.0
   hexadecanoyl-acp + Malonyl-acyl-carrierprotein- → CO2 + ACP + 3-Oxooctodecanoyl-ACP  (cytosol)
   Genes: WP_268060559.1

194. 3-Hydroxyoctodecanoyl-ACP:NADP+ oxidoreductase (rxn05461_c0), EC 1.1.1.0
   3-Oxooctodecanoyl-ACP + NADPH + H+ ⇌ 3-Hydroxyoctodecanoyl-ACP + NADP  (cytosol)
   Genes: WP_268060968.1 or WP_268060560.1

195. trans-Octodec-2-enoyl-ACP hydro-lyase (rxn05462_c0), EC 4.2.1.0
   3-Hydroxyoctodecanoyl-ACP ⇌ trans-Octodec-2-enoyl-ACP + H2O  (cytosol)
   Genes: WP_268060557.1

196. isopentadecanoyl-lipoteichoic acid synthesis (n=24), linked, N-acetylglucosamine substituted (rxn10313_c0), EC 2.7.8.-
   Isopentadecanoyllipoteichoic acid (n=24), linked, unsubstituted + 24 UDP-N-acetylglucosamine ⇌ Isopentadecanoyllipoteichoic acid (n=24), linked, N-acetyl-D-glucosamine + 24 UDP  (cytosol)
   Genes: WP_268061193.1

197. anteisopentadecanoyl-Diacylglycerol kinase (rxn10257_c0), EC 2.7.1.107
   1,2-Dianteisopentadecanoyl-sn-glycerol + ATP ⇌ ADP + 1,2-dianteisopentadecanoyl-sn-glycerol 3-phosphate  (cytosol)
   Genes: WP_268062130.1

198. anteisopentadecanoyl-phosphatidate cytidylyltransferase (rxn10224_c0), EC 2.7.7.41
   1,2-dianteisopentadecanoyl-sn-glycerol 3-phosphate + CTP → PPi + H+ + CDP-1,2-dianteisopentadecanoylglycerol  (cytosol)
   Genes: WP_268060678.1

199. 9-methyl-3-oxo-decanoyl-ACP:NADP+ oxidoreductase (rxn05393_c0), EC 1.1.1.0
   9-methyl-3-oxo-decanoyl-ACP + NADPH + H+ ⇌ 9-methyl-3-hydroxy-decanoyl-ACP + NADP  (cytosol)
   Genes: WP_268060968.1

200. 9-methyl-3-hydroxy-decanoyl-ACP hydro-lyase (rxn05394_c0), EC 4.2.1.0
   9-methyl-3-hydroxy-decanoyl-ACP ⇌ 9-methyl-trans-dec-2-enoyl-ACP + H2O  (cytosol)
   Genes: WP_268060557.1

201. Lysophospholipase L2 (2-acylglycerophosphoethanolamine, n-C14:1) (rxn08840_c0), EC 3.1.1.5
   2-Acyl-sn-glycero-3-phosphoethanolamine tetradec-7-enoyl + H2O → H+ + Glycerophosphoethanolamine + tetradecenoate  (cytosol)
   Genes: WP_268061674.1 or WP_268061498.1 or WP_268060165.1

202. ATP:5-dehydro-2-deoxy-D-gluconate 6-phosphotransferase (rxn03932_c0)
   ATP + DKH → ADP + H+ + DKHP  (cytosol)
   Genes: WP_268059495.1

203. FACOAL140(ISO) (rxn05247_c0), EC 6.2.1.3
   fa1 + ATP + CoA → fa1coa + PPi + AMP  (cytosol)
   Genes: WP_268059992.1 or WP_268063038.1

204. isotetradecanoyl-lipoteichoic acid synthesis (n=24), linked, glucose substituted (rxn10303_c0), EC 2.4.1.52
   Isotetradecanoyllipoteichoic acid (n=24), linked, unsubstituted + 24 UDP-glucose ⇌ Isotetradecanoyllipoteichoic acid (n=24), linked, glucose substituted + 24 UDP  (cytosol)
   Genes: WP_268061034.1

205. Glycolate oxidase (rxn08655_c0)
   Glycolate + Ubiquinone-8 ⇌ Glyoxalate + Ubiquinol-8  (cytosol)
   Genes: WP_268062876.1 or WP_268062881.1 or WP_268063135.1

206. RXN-13329 (rxn23589_c0)
   NH3 + Glyoxalate → H2O + Iminoglycine  (cytosol)

207. PPTT (rxn03892_c0), EC 2.5.1.-, 2.5.1.33
   Isopentenyldiphosphate + pendp → PPi + H+ + all-trans-Hexaprenyl diphosphate  (cytosol)
   Genes: WP_268062979.1

208. trans-hexaprenyltranstransferase (rxn03891_c0), EC 2.5.1.-, 2.5.1.30
   Isopentenyldiphosphate + all-trans-Hexaprenyl diphosphate → all-trans-Heptaprenyl diphosphate + PPi + H+  (cytosol)
   Genes: WP_268062979.1

209. rxn12008 (rxn12008_c0), EC 2.5.1.-
   Isopentenyldiphosphate + all-trans-Heptaprenyl diphosphate → Farnesylfarnesylgeraniol + PPi + H+  (cytosol)

210. FACOAL170(ISO) (rxn05252_c0), EC 6.2.1.3
   fa11 + ATP + CoA → fa11coa + PPi + AMP  (cytosol)
   Genes: WP_268059992.1 or WP_268063038.1

211. Lysophospholipase L1 (2-acylglycerophosphoethanolamine, n-C18:0) (periplasm) (rxn08808_c0), EC 3.1.1.5
   H2O + H+ + L-2-Lysophosphatidylethanolamine → Glycerophosphoethanolamine + ocdca  (cytosol)
   Genes: WP_268061674.1 or WP_268061498.1 or WP_268060165.1

212. isohexadecanoyl-lipoteichoic acid synthesis (n=24), linked, glucose substituted (rxn10306_c0), EC 2.4.1.52
   Isohexadecanoyllipoteichoic acid (n=24), linked, unsubstituted + 24 UDP-glucose ⇌ Isohexadecanoyllipoteichoic acid (n=24), linked, glucose substituted + 24 UDP  (cytosol)
   Genes: WP_268061034.1

213. FACOAL150(ISO) (rxn05249_c0), EC 6.2.1.3
   fa3 + ATP + CoA → fa3coa + PPi + AMP  (cytosol)
   Genes: WP_268059992.1 or WP_268063038.1

214. 3-Hydroxy-2-methylpropanoate:NAD+ oxidoreductase (rxn01480_c0), EC 1.1.1.31
   3-Hydroxyisobutyrate + NAD ⇌ 3-Oxo-2-methylpropanoate + NADH + H+  (cytosol)
   Genes: WP_268060585.1

215. Dihydrolipoamide:NAD+ oxidoreductase (rxn01241_c0), EC 1.8.1.4
   Dihydrolipoamide + NAD ⇌ Lipoamide + NADH + H+  (cytosol)
   Genes: WP_268060252.1 or WP_268061223.1

216. isohexadecanoyl-lipoteichoic acid synthesis (n=24), linked, N-acetylglucosamine substituted (rxn10315_c0), EC 2.7.8.-
   24 UDP-N-acetylglucosamine + Isohexadecanoyllipoteichoic acid (n=24), linked, unsubstituted ⇌ Isohexadecanoyllipoteichoic acid (n=24), linked, N-acetyl-D-glucosamine + 24 UDP  (cytosol)
   Genes: WP_268061193.1

217. Lysophospholipase L2 (2-acylglycerophosphotidate, n-C14:1) (rxn08819_c0), EC 3.1.1.5
   2-tetradec-7-enoyl-sn-glycerol 3-phosphate + H2O → 2 H+ + Glycerol-3-phosphate + tetradecenoate  (cytosol)
   Genes: WP_268061674.1 or WP_268061498.1 or WP_268060165.1

218. murein D,D-endopeptidase (murein4px4px4p) (periplasm) (rxn08898_c0)
   three disacharide linked murein units (tetrapeptide crosslinked tetrapeptide (A2pm->D-ala) & tetrapeptide corsslinked tetrapeptide (A2pm->D-ala)) (middle of chain) + H2O ⇌ three disacharide linked murein units (tetrapeptide crosslinked tetrapeptide (A2pm->D-ala), one uncrosslinked tetrapaptide) (middle of chain)  (cytosol)
   Genes: WP_268062415.1 or WP_268062158.1 or WP_268062859.1 or WP_268062688.1 or WP_268062426.1

219. diacylglycerol kinase (n-C12:0) (rxn08294_c0), EC 2.7.1.107
   1,2-Diacyl-sn-glycerol didodecanoyl + ATP → ADP + 1,2-didodecanoyl-sn-glycerol 3-phosphate  (cytosol)
   Genes: WP_268062130.1

220. CDP-diacylglycerol synthetase (n-C12:0) (rxn08306_c0), EC 2.7.7.41
   1,2-didodecanoyl-sn-glycerol 3-phosphate + CTP → CDP-1,2-didodecanoylglycerol + PPi + H+  (cytosol)
   Genes: WP_268060678.1

221. 6-methyl-3-oxo-heptanoyl-ACP:NADP+ oxidoreductase (rxn05414_c0), EC 1.1.1.0
   6-methyl-3-oxo-heptanoyl-ACP + NADPH + H+ ⇌ 6-methyl-3-hydroxy-heptanoyl-ACP + NADP  (cytosol)
   Genes: WP_268060968.1

222. 6-phospho-beta-D-glucosyl-(1->4)-D-glucose 6-phosphoglucohydrolase (rxn00608_c0), EC 3.2.1.86
   cellobiose 6-phoshate + H2O → D-Glucose + D-glucose-6-phosphate  (cytosol)
   Genes: WP_268062364.1 or WP_268062493.1 or WP_268062333.1

223. Maltodextrin phosphorylase (maltohexaose) (rxn08942_c0)
   Maltohexaose + Phosphate ⇌ Glucose-1-phosphate + Maltopentaose  (cytosol)
   Genes: WP_268059876.1 or WP_268061066.1

224. Maltodextrin phosphorylase (maltopentaose) (rxn08941_c0)
   Maltopentaose + Phosphate ⇌ Glucose-1-phosphate + Maltotetraose  (cytosol)
   Genes: WP_268059876.1 or WP_268061066.1

225. 1,4-alpha-glucan-branching enzyme (rxn05740_c0)
   Phosphate + Glycogen ⇌ Glucose-1-phosphate + glycogen(n-1)  (cytosol)
   Genes: WP_268059876.1 or WP_268061066.1

226. glycogen synthase (ADPGlc) (rxn08615_c0), EC 2.4.1.21
   glycogen(n-1) + ADPglucose ⇌ Glycogen + ADP  (cytosol)
   Genes: WP_268059875.1

227. 3-hydroxyacyl-[acyl-carrier-protein] dehydratase (n-C14:1) (rxn07977_c0), EC 4.2.1.61
   (R)-3-hydroxy-cis-myristol-7-eoyl-[acyl-carrier protein] ⇌ trans-3-cis-7-myristoleoyl-[acyl-carrier protein] + H2O  (cytosol)
   Genes: WP_268060557.1

228. 8-methyl-3-oxo-decanoyl-ACP:NADP+ oxidoreductase (rxn05368_c0), EC 1.1.1.0
   8-methyl-3-oxo-decanoyl-ACP + NADPH + H+ ⇌ 8-methyl-3-hydroxy-decanoyl-ACP + NADP  (cytosol)
   Genes: WP_268060968.1

229. 4-methyl-3-oxo-hexanoyl-ACP:NADP+ oxidoreductase (rxn05360_c0), EC 1.1.1.0
   4-methyl-3-oxo-hexanoyl-ACP + NADPH + H+ ⇌ 4-methyl-3-hydroxy-hexanoyl-ACP + NADP  (cytosol)
   Genes: WP_268060968.1

230. hydrogen peroxide reductase (thioredoxin) (rxn09296_c0), EC 1.11.1.-
   H2O2 + trdrd → 2 H2O + trdox  (cytosol)
   Genes: WP_268062948.1

231. myristoyl-lipoteichoic acid synthesis (n=24), linked, N-acetylglucosamine substituted (rxn10308_c0), EC 2.7.8.-
   24 UDP-N-acetylglucosamine + Myristoyllipoteichoic acid (n=24), linked, unsubstituted ⇌ Myristoyllipoteichoic acid (n=24), linked, N-acetyl-D-glucosamine + 24 UDP  (cytosol)
   Genes: WP_268061193.1

232. Cystathionine L-homocysteine-lyase (deaminating) (rxn00950_c0), EC 4.4.1.8
   Cystathionine + H2O → NH3 + Pyruvate + Homocysteine  (cytosol)
   Genes: WP_268061509.1 or WP_268063106.1 or WP_268062357.1

233. 4-amino-2-methyl-5-phosphomethylpyrimidine synthetase (rxn08131_c0)
   H2O + NAD + AIR ⇌ NADH + 2 Formate + 4 H+ + 4-Amino-5-phosphomethyl-2-methylpyrimidine  (cytosol)
   Genes: WP_268062452.1

234. 2-Methylpropanoyl-CoA:oxygen 2,3-oxidoreductase (rxn01923_c0), EC 1.3.99.2
   2 Isobutyryl-CoA + O2 → 2 H2O + 2 Methacrylyl-CoA  (cytosol)
   Genes: WP_268062583.1

235. isotetradecanoyl-Diacylglycerol kinase (rxn10255_c0), EC 2.7.1.107
   1,2-Diisotetradecanoyl-sn-glycerol + ATP ⇌ ADP + 1,2-diisotetradecanoyl-sn-glycerol 3-phosphate  (cytosol)
   Genes: WP_268062130.1

236. isotetradecanoyl-phosphatidate cytidylyltransferase (rxn10222_c0), EC 2.7.7.41
   1,2-diisotetradecanoyl-sn-glycerol 3-phosphate + CTP → PPi + H+ + CDP-1,2-diisotetradecanoylglycerol  (cytosol)
   Genes: WP_268060678.1

237. 10-methyl-3-oxo-dodecanoyl-ACP:NADP+ oxidoreductase (rxn05372_c0), EC 1.1.1.0
   10-methyl-3-oxo-dodecanoyl-ACP + NADPH + H+ ⇌ 10-methyl-3-hydroxy-dodecanoyl-ACP + NADP  (cytosol)
   Genes: WP_268060968.1

238. 12-methyl-3-oxo-tridecanoyl-ACP:NADP+ oxidoreductase (rxn05426_c0), EC 1.1.1.0
   12-methyl-3-oxo-tridecanoyl-ACP + NADPH + H+ ⇌ 12-methyl-3-hydroxy-tridecanoyl-ACP + NADP  (cytosol)
   Genes: WP_268060968.1

239. isotetradecanoyl-lipoteichoic acid synthesis (n=24), linked, N-acetylglucosamine substituted (rxn10312_c0), EC 2.7.8.-
   24 UDP-N-acetylglucosamine + Isotetradecanoyllipoteichoic acid (n=24), linked, unsubstituted ⇌ Isotetradecanoyllipoteichoic acid (n=24), linked, N-acetyl-D-glucosamine + 24 UDP  (cytosol)
   Genes: WP_268061193.1

240. Nucleoside triphosphate pyrophosphorylase (dttp) (rxn09014_c0), EC 3.6.1.-
   H2O + TTP → PPi + 2 H+ + dTMP  (cytosol)
   Genes: WP_268062769.1

241. diacylglycerol kinase (n-C14:0) (rxn08295_c0), EC 2.7.1.107
   1,2-Diacyl-sn-glycerol ditetradecanoyl + ATP → ADP + 1,2-ditetradecanoyl-sn-glycerol 3-phosphate  (cytosol)
   Genes: WP_268062130.1

242. diacylglycerol kinase (n-C16:1) (rxn08298_c0), EC 2.7.1.107
   1,2-Diacyl-sn-glycerol dihexadec-9-enoyl + ATP → ADP + 1,2-dihexadec-9-enoyl-sn-glycerol 3-phosphate  (cytosol)
   Genes: WP_268062130.1

243. CDP-diacylglycerol synthetase (n-C16:1) (rxn08310_c0), EC 2.7.7.41
   1,2-dihexadec-9-enoyl-sn-glycerol 3-phosphate + CTP → PPi + H+ + CDP-1,2-dihexadec-9-enoylglycerol  (cytosol)
   Genes: WP_268060678.1

244. rxn42230_c0, EC 2.5.1.17
   Reduced-Flavoproteins + 2 Cbi(II) + 2 ATP ⇌ Oxidized-Flavoproteins + 3 H+ + 2 Triphosphate + 2 Adenosyl cobinamide  (cytosol)
   Genes: WP_268060204.1

245. adenylate kinase (Inorganic triphosphate) (rxn10052_c0)
   AMP + Triphosphate ⇌ ADP + PPi  (cytosol)
   Genes: WP_268059750.1

246. rxn04132 (rxn04132_c0)
   5-Hydroxyisourate + H2O → CO2 + H+ + (R)-Allantoin  (cytosol)

247. rxn04133 (rxn04133_c0)
   H2O + 5-Hydroxyisourate → CO2 + H+ + Allantoin  (cytosol)

248. O-Succinylbenzoyl-CoA 1,4-dihydroxy-2-naphthoate-lyase (rxn02898_c0), EC 4.1.3.36
   Succinylbenzoyl-CoA → CoA + 1-4-Dihydroxy-2-naphthoate  (cytosol)

249. TECA4S (rxn10197_c0)
   30 UDP-N-acetyl-D-galactosamine + H2O + 30 UDP-glucose → 30 UDP + 30 H+ + 30 UMP + tcam  (cytosol)

250. stearoyl-UDP-glucosyltransferase (monoglucosyl) (rxn10282_c0)
   UDP-glucose + 1,2-Diacyl-sn-glycerol dioctadecanoyl → Monoglucosyl-1,2 distearoylglycerol + UDP  (cytosol)

251. stearoyl-UDP-glucosyltransferase (diglucosyl) (rxn10273_c0)
   UDP-glucose + Monoglucosyl-1,2 distearoylglycerol → UDP + Diglucosyl-1,2 distearoylglycerol  (cytosol)

252. stearoyl-lipoteichoic acid synthesis (n=24), linked, unsubstituted (rxn10291_c0), EC 2.7.8.12
   24 CDPglycerol + Diglucosyl-1,2 distearoylglycerol → 24 CMP + 24 H+ + Stearoyllipoteichoic acid (n=24), linked, unsubstituted  (cytosol)

253. stearoyl-lipoteichoic acid synthesis (n=24), linked, N-acetylglucosamine substituted (rxn10309_c0), EC 2.7.8.-
   Stearoyllipoteichoic acid (n=24), linked, unsubstituted + 24 UDP-N-acetylglucosamine ⇌ Stearoyllipoteichoic acid (n=24), linked, N-acetyl-D-glucosamine + 24 UDP  (cytosol)
   Genes: WP_268061193.1

254. stearoyl-lipoteichoic acid synthesis (n=24), linked, glucose substituted (rxn10300_c0), EC 2.4.1.52
   24 UDP-glucose + Stearoyllipoteichoic acid (n=24), linked, unsubstituted ⇌ Stearoyllipoteichoic acid (n=24), linked, glucose substituted + 24 UDP  (cytosol)
   Genes: WP_268061034.1

255. Adenosine 3',5'-bisphosphate 3'-phosphohydrolase (rxn00137_c0), EC 3.1.3.7
   H2O + Adenosine 3-5-bisphosphate → Phosphate + AMP  (cytosol)

256. CDP-glycerol:poly(glycerophosphate) glycerophosphotransferase (rxn10192_c0), EC 2.7.8.12
   45 CDPglycerol + N-Acetyl-beta-D-mannosaminyl-1,4-N-acetyl-D- glucosaminyldiphosphoundecaprenol → 45 CMP + 45 H+ + Prenol-45n teichoic acid  (cytosol)

257. Poly(glycerol-phosphate) alpha-glucosyltransferase (rxn10193_c0), EC 2.4.1.52
   Prenol-45n teichoic acid + 45 UDP-glucose ⇌ Prenol-45n teichoic acid-glucose substituted + 45 UDP  (cytosol)
   Genes: WP_268061034.1

258. 3-oxoacyl-[acyl-carrier-protein] reductase (rxn12942_c0)
   NADPH + H+ + 3-oxododecanoyl-acp → NADP + 3-hydroxydodecanoyl-acp  (cytosol)

259. 3-hydroxyacyl-[acyl-carrier-protein] dehydrase (rxn12932_c0)
   3-hydroxydodecanoyl-acp → H2O + (2E)-Dodecenoyl-[acp]  (cytosol)

260. CYSTATHIONASE-RXN (rxn19346_c0)
   H2O + (2R)-2-azaniumyl-4-{[(2R)-2-azaniumyl-2-carboxylatoethyl]sulfanyl}butanoate → L-Cysteine + L-Homoserine  (cytosol)

261. 4-amino-2-methyl-5-phosphomethylpyrimidine synthetase (rxn10095_c0)
   H2O + AIR → 2 Formate + 4 H+ + 4-Amino-5-phosphomethyl-2-methylpyrimidine  (cytosol)

262. L-Lactate dehydrogenase (menaquinone) (rxn08793_c0), EC 1.1.2.3
   Menaquinone 8 + L-Lactate → Menaquinol 8 + Pyruvate  (cytosol)
   Genes: WP_268061511.1

263. Glycolate oxidase (rxn08656_c0)
   Glycolate + Menaquinone 8 → Glyoxalate + Menaquinol 8  (cytosol)
   Genes: WP_268062876.1 or WP_268062881.1 or WP_268063135.1

264. Glycolate oxidase (rxn08657_c0)
   2-Demethylmenaquinone 8 + Glycolate → 2-Demethylmenaquinol 8 + Glyoxalate  (cytosol)
   Genes: WP_268062876.1 or WP_268062881.1 or WP_268063135.1

265. fumarate reductase (rxn08528_c0), EC 1.3.99.1
   Fumarate + 2-Demethylmenaquinol 8 → Succinate + 2-Demethylmenaquinone 8  (cytosol)

266. S-adenosylmethione:2-demethylmenaquinone methyltransferase (rxn10094_c0)
   S-Adenosyl-L-methionine + 2-Demethylmenaquinone 8 → S-Adenosyl-homocysteine + H+ + Menaquinone 8  (cytosol)